blankName (QuantitativeBiology/ai-hackathon-humangem): Thiamine metabolism
Organism: Homo sapiens
7 reactions and 6 genes.

1. Thiamin diphosphate phosphohydrolase (MAR08744)
   H2O + thiamin-PP -> H+ + Pi + thiamin-P  (mitochondria)
   Genes: NTPCR
   Rhea 27998; KEGG R00615; MetaNetX MNXR104756

2. pyruvate:thiamin diphosphate acetaldehydetransferase (decarboxylating) (MAR08746), EC 1.2.4.1
   H+ + pyruvate + thiamin-PP -> 2-(alpha-hydroxyethyl)thiamine-diphosphate + CO2  (mitochondria)
   Genes: (PDHA1 and PDHB) or (PDHA2 and PDHB)
   KEGG R00014; MetaNetX MNXR102428

3. ATP:thiamine diphosphotransferase (MAR04204), EC 2.7.6.2
   ATP + thiamin -> AMP + H+ + thiamin-PP  (cytosol)
   Genes: TPK1
   Rhea 11577, 11576; KEGG R00619; MetaNetX MNXR104886

4. ATP:thiamine-diphosphate phosphotransferase (MAR04206), EC 2.7.6.2
   ATP + thiamin-PP -> ADP + thiamin-PPP  (cytosol)
   Genes: TPK1
   Rhea 11241, 11240; KEGG R00616; MetaNetX MNXR104888

5. Thiamin-triphosphate phosphohydrolase (MAR04207), EC 3.6.1.28
   H2O + thiamin-PPP -> H+ + Pi + thiamin-PP  (cytosol)
   Genes: THTPA
   Rhea 11745, 11744; KEGG R00618; MetaNetX MNXR104825

6. Thiamin diphosphate phosphohydrolase (MAR04208), EC 3.6.1.15
   H2O + thiamin-PP -> H+ + Pi + thiamin-P  (cytosol)
   Genes: NTPCR
   Rhea 27998; KEGG R00615; MetaNetX MNXR104756

7. thiamin monophosphate phosphohydrolase (MAR08748)
   H2O + thiamin-P -> Pi + thiamin  (cytosol)
   Rhea 47948; KEGG R02135; MetaNetX MNXR104823